RA8 (SystemsBioinformatics/pub-data): coenzyme A biosynthesis II (eukaryotic)
Organism: Pseudomonas putida KT2440
3 reactions and 3 genes.

- H+ + (R)-4'-phosphopantothenoyl-L-cysteine => CO2 + 4'-phosphopantetheine in the system. phosphopantothenoylcysteine decarboxylase;4'-phosphopantothenoylcysteine decarboxylase (EC 4.1.1.36), encoded by PP_5285.
- ATP + 4'-phosphopantetheine + H+ => 3'-dephospho-CoA + diphosphate in the system. pantetheine-phosphate adenylyltransferase;4'-phosphopantotheine adenylyltransferase;4'-phosphopantetheine adenylyltransferase (EC 2.7.7.3), encoded by PP_5123.
- ATP + 3'-dephospho-CoA => ADP + coenzyme A + H+ in the system. dephospho-CoA kinase (EC 2.7.1.24), encoded by PP_0631.